AGORA2 Acinetobacter baumannii AB TG27343: Folate metabolism
Organism: Acinetobacter baumannii AB TG27343
24 reactions and 22 genes.

reaction | equation | compartment | EC | gene rule | PMID
4-amino-4-deoxychorismate synthase | chorismate + L-glutamine => 4-amino-4-deoxychorismate + L-glutamate | cytosol | 2.6.1.85 | 1221288.3.1546_22.peg or 1221288.3.2609_21.peg | -
4-aminobenzoate synthase | 4-amino-4-deoxychorismate => 4-Aminobenzoate + H+ + Pyruvate | cytosol | 4.1.3.38 | 1221288.3.158.peg | -
dihydropteroate synthase | 2-Amino-4-hydroxy-6-hydroxymethyl-7,8-dihydropteridine + 4-Aminobenzoate => Dihydropteroate + H2O | cytosol | 2.5.1.15 | B785_RS0115420 | -
dihydrofolate synthase | ATP + Dihydropteroate + L-glutamate => ADP + 7,8-Dihydrofolate + H+ + phosphate | cytosol | 6.3.2.12 | 1221288.3.526_11_19.peg | -
dihydrofolate reductase | 7,8-Dihydrofolate + NADP+ <=> Folate + NADPH | cytosol | 1.5.1.3 | B785_RS0117065 | -
Dihydrofolate Reductase | 7,8-Dihydrofolate + H+ + NADPH <=> NADP+ + 5,6,7,8-Tetrahydrofolate | cytosol | 1.5.1.3 | 1221288.3.3250_12.peg | -
TetrahydrofolateL-glutamate gamma-ligase (ADP-forming) | ATP + L-glutamate + 5,6,7,8-Tetrahydrofolate => ADP + H+ + phosphate + Tetrahydrofolyl-[Glu](2) | cytosol | 6.3.2.17 | 1221288.3.526_11_19.peg | -
dihydropteroate synthase | 2-Amino-4-hydroxy-6-hydroxymethyl-7,8-dihydropteridine diphosphate + 4-Aminobenzoate => Dihydropteroate + Diphosphate | cytosol | 2.5.1.15 | 1221288.3.2953.peg or 1221288.3.603.peg | -
Folylpolyglutamate Synthetase (10Fthf) | 10-Formyltetrahydrofolate + ATP + 4 L-glutamate => 10-formyltetrahydrofolate-[Glu](5) + ADP + 3 H2O + H+ + phosphate | cytosol | 6.3.2.17 | B785_RS0102780 and B785_RS0102780 | -
alkaline phosphatase (Dihydroneopterin) | 7,8-dihydroneopterin 3-triphosphate(4-) + 3 H2O => Dihydroneopterin + 2 H+ + 3 phosphate | cytosol | 3.1.3.1 | B785_RS0105395 or B785_RS0117030 | -
dihydroneopterin aldolase | Dihydroneopterin => 2-Amino-4-hydroxy-6-hydroxymethyl-7,8-dihydropteridine + glycolaldehyde | cytosol | 4.1.2.25 | 1221288.3.887_7.peg | -
2-amino-4-hydroxy-6-hydroxymethyldihydropteridine diphosphokinase | 2-Amino-4-hydroxy-6-hydroxymethyl-7,8-dihydropteridine + ATP => 2-Amino-4-hydroxy-6-hydroxymethyl-7,8-dihydropteridine diphosphate + AMP + H+ | cytosol | 2.7.6.3 | 1221288.3.1396.peg or 1221288.3.886.peg | -
Meso-diaminopimelate D-dehydrogenase | meso-2,6-Diaminoheptanedioate + H2O + NADP+ <=> H+ + L-2-Amino-6-oxopimelate + NADPH + Ammonium | cytosol | 1.4.1.16 | 1221288.3.228.peg | -
Dihydroneopterin triphosphate pyrophosphatase | 7,8-dihydroneopterin 3-triphosphate(4-) + H2O => Dihydroneopterin monophosphate + H+ + Diphosphate | cytosol | 3.6.1.- | - | -
Dihydroneopterin monophosphate dephosphorylase | Dihydroneopterin monophosphate + H2O => Dihydroneopterin + phosphate | cytosol | 3.6.1.- | - | -
5-Formethyltetrahydrofolate Cyclo-Ligase | 5-formyltetrahydrofolate(2-) + ATP => ADP + 5,10-Methenyltetrahydrofolate + phosphate | cytosol | 6.3.3.2 | B785_RS0119720 | -
Methenyltetrahydrofolate Cyclohydrolase | H2O + 5,10-Methenyltetrahydrofolate <=> 10-Formyltetrahydrofolate + H+ | cytosol | 3.5.4.9 | B785_RS0115380 and B785_RS0115380 | -
formyltetrahydrofolate deformylase | 10-Formyltetrahydrofolate + H2O => Formate + H+ + 5,6,7,8-Tetrahydrofolate | cytosol | 3.5.1.10 | B785_RS0117095 | -
Methylenetetrahydrofolate Dehydrogenase (NADP) | 5,10-Methylenetetrahydrofolate + NADP+ <=> 5,10-Methenyltetrahydrofolate + NADPH | cytosol | 1.5.1.5 | B785_RS0115380 and B785_RS0115380 | -
methylenetetrahydrofolate reductase NADPH2 | 5-Methyltetrahydrofolate + NADP+ <=> 2 H+ + 5,10-Methylenetetrahydrofolate + NADPH | cytosol | 1.5.1.20 | B785_RS0114605 or B785_RS0105355 | -
GTP 7, 8-8, 9-Dihydrolase | GTP + H2O => Formamidopyrimidine nucleoside triphosphate | cytosol | 3.5.4.16 | B785_RS0113665 | -
Formamidopyrimidine Nucleoside Triphosphate 7, 8-8, 9-Dihydrolase | Formamidopyrimidine nucleoside triphosphate + H2O => 2,5-Diaminopyrimidine nucleoside triphosphate + Formate + H+ | cytosol | 3.5.4.16 | B785_RS0113665 | -
GTP 7, 8-8, 9-Dihydrolase | 2,5-Diaminopyrimidine nucleoside triphosphate => 2,5-Diamino-6-(5-triphosphoryl-3,4-trihydroxy-2-oxopentyl)- amino-4-oxopyrimidine | cytosol | 3.5.4.16 | B785_RS0113665 | -
2-Amino-4-Hydroxy-6- (Erythro-1, 2, 3-Trihydroxypropyl) Dihydropteridine Triphosphate 7, 8-8, 9-Dihydrolase | 7,8-dihydroneopterin 3-triphosphate(4-) + H2O => 2,5-Diamino-6-(5-triphosphoryl-3,4-trihydroxy-2-oxopentyl)- amino-4-oxopyrimidine | cytosol | 3.5.4.16 | B785_RS0113665 | -